One carbon pool by folate in Helicobacter pylori 26695
Subsystem of 85962.8 (emmamglass/PATHGENN), a genome-scale metabolic model of Helicobacter pylori 26695. It holds 4 reactions and 4 genes.
The model file names no subsystems; reactions are grouped by the subsystem or pathway that their identifiers have in BiGG, VMH, KEGG or MetaCyc, so a group may be only a fragment of its pathway.
Gene identifiers with a prefix, such as exm:U719_10860, appear to be sequence matches in KEGG and can belong to other species.

1. 10-Formyltetrahydrofolate:L-methionyl-tRNA N-formyltransferase, EC 2.1.2.9
   10-Formyltetrahydrofolate + L-Methionyl-tRNA ⇌ Tetrahydrofolate + N-Formylmethionyl-tRNA + H+  (cytosol)
   Genes: exm:U719_10860 or hpy:HP1141

2. Methenyltetrahydrofolate Cyclohydrolase, EC 3.5.4.9
   H+ + 10-Formyltetrahydrofolate ⇌ 5-10-Methenyltetrahydrofolate + H2O  (cytosol)
   Genes: hpy:HP0577

3. Methylenetetrahydrofolate Dehydrogenase (Nadp+), EC 1.5.1.5
   NADPH + 5-10-Methenyltetrahydrofolate ⇌ 5-10-Methylenetetrahydrofolate + NADP  (cytosol)
   Genes: hpy:HP0577

4. 5-Formyltetrahydrofolate Cyclo-Ligase, EC 6.3.3.2
   5-Formyltetrahydrofolate + ATP → ADP + Phosphate + 5-10-Methenyltetrahydrofolate  (cytosol)
   Genes: heo:C694_03915